AGORA2 Streptococcus agalactiae CCUG 37738: Phenylalanine metabolism
Organism: Streptococcus agalactiae CCUG 37738
11 reactions and 15 genes.

1. 3-deoxy-D-arabino-heptulosonate 7-phosphate synthetase (DDPA), EC 4.1.2.15
   D-Erythrose 4-phosphate + H2O + Phosphoenolpyruvate → 2-Dehydro-3-deoxy-D-arabino-heptonate 7-phosphate + phosphate  (cytosol)
   Genes: unknown gene and SAG0061_RS118280 and unknown gene
   MetaNetX MNXR1486

2. 3-dehydroquinate synthase (DHQS), EC 4.2.3.4
   2-Dehydro-3-deoxy-D-arabino-heptonate 7-phosphate → 3-Dehydroquinate + phosphate  (cytosol)
   Genes: SAG0061_RS117265 or WP_001195727.1
   MetaNetX MNXR1594

3. 3-dehydroquinate dehydratase, irreversible (DHQTi), EC 4.2.1.10
   3-Dehydroquinate → 3-Dehydroshikimate + H2O  (cytosol)
   Genes: SAG0061_RS117260
   MetaNetX MNXR55233

4. shikimate dehydrogenase (SHK3Dr), EC 1.1.1.25
   3-Dehydroshikimate + H+ + NADPH ⇌ NADP+ + Shikimate  (cytosol)
   Genes: SAG0061_RS118250 or WP_001086864.1
   MetaNetX MNXR55917

5. shikimate kinase (SHKK), EC 2.7.1.71
   ATP + Shikimate → ADP + H+ + Shikimate 5-phosphate  (cytosol)
   Genes: 1154812.3.1326_1.peg
   MetaNetX MNXR4842

6. 3-phosphoshikimate 1-carboxyvinyltransferase (PSCVT), EC 2.5.1.19
   Phosphoenolpyruvate + Shikimate 5-phosphate ⇌ 5-O-(1-Carboxyvinyl)-3-phosphoshikimate + phosphate  (cytosol)
   Genes: 1154812.3.1325_6.peg
   MetaNetX MNXR4464

7. chorismate synthase (CHORS), EC 4.2.3.5
   5-O-(1-Carboxyvinyl)-3-phosphoshikimate → chorismate + phosphate  (cytosol)
   Genes: 1154812.3.929_9.peg
   MetaNetX MNXR1160

8. chorismate mutase (CHORM), EC 5.4.99.5
   chorismate → Prephenate  (cytosol)
   Genes: 1154812.3.1237_10.peg or 1154812.3.257_10.peg
   MetaNetX MNXR1159

9. L-arogenate:2-oxoglutarate aminotransferase (LARGNAT), EC 2.6.1.57
   L-Arogenate + Oxaloacetate ⇌ L-aspartate + Prephenate  (cytosol)
   Genes: 1154812.3.1223_21.peg or 1154812.3.1408_18.peg
   MetaNetX MNXR8691

10. Phenylalanine Transaminase (PHETA1), EC 2.6.1.1, 2.6.1.42, 2.6.1.5, 2.6.1.57, 2.6.1.58, 2.6.1.9
   2-Oxoglutarate + L-phenylalanine ⇌ L-glutamate + keto-phenylpyruvate  (cytosol)
   Genes: 1154812.3.1223_21.peg or 1154812.3.1408_18.peg
   Rhea 25155; KEGG R00694; MetaNetX MNXR102631

11. L-Phenylalanine Carboxy-Lyase (PHYCBOXL), EC 4.1.1.28, 4.1.1.53
   H+ + L-phenylalanine → CO2 + 2-phenylethanamine  (cytosol)
   Genes: WP_000019267.1 or SAG0061_RS112470
   Rhea 19720; KEGG R00699; MetaNetX MNXR102650

Genes: 1154812.3.1237_10.peg, 1154812.3.257_10.peg, 1154812.3.929_9.peg, SAG0061_RS118280, SAG0061_RS117265, WP_001195727.1, SAG0061_RS117260, 1154812.3.1223_21.peg, 1154812.3.1408_18.peg, WP_000019267.1, SAG0061_RS112470, 1154812.3.1325_6.peg, SAG0061_RS118250, WP_001086864.1, 1154812.3.1326_1.peg